Benzoate degradation in Fusobacterium polymorphum
Subsystem of 76857.9 (emmamglass/PATHGENN), a genome-scale metabolic model of Fusobacterium polymorphum. It holds 4 reactions and 5 genes.
The model file names no subsystems; reactions are grouped by the subsystem or pathway that their identifiers have in BiGG, VMH, KEGG or MetaCyc, so a group may be only a fragment of its pathway.
The model names genes by KEGG entries, such as rer:RER_54220. These are probably homologs, not this organism's own genes.

1. 2,5-Dihydro-5-oxofuran-2-acetate lyase (decyclizing), EC 5.5.1.1
   cis,cis-Muconate + H+ ⇌ (+)-Muconolactone  (cytosol)
   Genes: rer:RER_54220

2. (S)-3-Hydroxybutanoyl-CoA:NADP+ oxidoreductase, EC 1.1.1.157
   NADPH + H+ + Acetoacetyl-CoA ⇌ (S)-3-Hydroxybutyryl-CoA + NADP  (cytosol)
   Genes: fpei:C4N17_05130

3. 4-Carboxymuconolactone carboxy-lyase, EC 4.1.1.44
   4-Carboxymuconolactone + H+ → 3-oxoadipate-enol-lactone + CO2  (cytosol)
   Genes: ibu:IB211_02732c or vbc:C5Q97_18630

4. Glutaconyl Coenzyme A Decarboxylase, EC 4.1.1.70, 7.2.4.e
   Glutaconyl-1-CoA + H+ → CO2 + Crotonyl-CoA  (cytosol)
   Genes: fpd:CTM68_10285

Genes: rer:RER_54220, fpei:C4N17_05130, ibu:IB211_02732c, vbc:C5Q97_18630, fpd:CTM68_10285